iEC1364_W_unique_nar7glu (ivanmm25/FLYCOP_tools): Threonine and Lysine Metabolism
Organism: an organism or community that the file does not name
19 reactions and 20 genes.
The model file names no subsystems; reactions are grouped by the subsystem or pathway that their identifiers have in BiGG, VMH, KEGG or MetaCyc, so a group may be only a fragment of its pathway.

- L-Aspartate + ATP <-> ADP + 4-Phospho-L-aspartate in the cytosol. Aspartate kinase (EC 2.7.2.4), encoded by ECW_m0002 or ECW_m4297 or ECW_m4386.
- NADP+ + Phosphate + L-Aspartate 4-semialdehyde <-> H+ + NADPH + 4-Phospho-L-aspartate in the cytosol. Aspartate-semialdehyde dehydrogenase (EC 1.2.1.11), encoded by ECW_m3693.
- NADP+ + L-Allo-threonine <-> H+ + NADPH + L-2-Amino-3-oxobutanoate in the cytosol. L-allo-threonine dehydrogenase (EC 1.1.1.381), encoded by ECW_m1675.
- H+ + L-2-Amino-3-oxobutanoate -> CO2 + Aminoacetone in the cytosol. L-2-amino-3-oxobutanoate decarboxylation (spontaneous) (EC 1.1.1.381), spontaneous (no gene).
- NADH + H+ + Aminoacetone <-> NAD+ + 1-Aminopropan-2-ol in the cytosol. Aminopropanol dehydrogenase reversible (EC 1.1.1.75, 2.3.1.37), encoded by ECW_m4302.
- NADP+ + L-Homoserine <-> H+ + NADPH + L-Aspartate 4-semialdehyde in the cytosol. Homoserine dehydrogenase (NADPH) (EC 1.1.1.3), encoded by ECW_m4297 or ECW_m0002.
- Pyruvate + L-Aspartate 4-semialdehyde -> 2 H2O + H+ + 2,3-Dihydrodipicolinate in the cytosol. Dihydrodipicolinate synthase, encoded by ECW_m2701.
- H+ + NADPH + 2,3-Dihydrodipicolinate -> NADP+ + 2,3,4,5-Tetrahydrodipicolinate in the cytosol. Dihydrodipicolinate reductase (NADPH) (EC 1.3.1.26), encoded by ECW_m0030.
- H2O + Succinyl-CoA + 2,3,4,5-Tetrahydrodipicolinate -> CoA + N-Succinyl-2-L-amino-6-oxoheptanedioate in the cytosol. Tetrahydrodipicolinate succinylase (EC 2.3.1.117), encoded by ECW_m0161.
- 2-Oxoglutarate + N-Succinyl-LL-2,6-diaminoheptanedioate <-> L-Glutamate + N-Succinyl-2-L-amino-6-oxoheptanedioate in the cytosol. Succinyldiaminopimelate transaminase (EC 2.6.1.17), encoded by ECW_m3615.
- ATP + L-Homoserine -> ADP + H+ + O-Phospho-L-homoserine in the cytosol. Homoserine kinase (EC 2.7.1.39), encoded by ECW_m0003.
- H2O + O-Phospho-L-homoserine -> Phosphate + L-Threonine in the cytosol. Threonine synthase (EC 4.2.3.1), encoded by ECW_m0004.
- L-Threonine -> Glycine + Acetaldehyde in the cytosol. Threonine aldolase (EC 4.1.2.48, 4.1.2.5), encoded by ECW_m2777 or ECW_m0979.
- H2O + L-Threonine O-3-phosphate -> Phosphate + L-Threonine in the periplasm. Phospho-L-threonine phosphatase (periplasmic) (EC 3.1.3), encoded by ECW_m4420.
- H2O + N-Succinyl-LL-2,6-diaminoheptanedioate -> Succinate + LL-2,6-Diaminoheptanedioate in the cytosol. Succinyl-diaminopimelate desuccinylase (EC 3.5.1.18), encoded by ECW_m2691.
- LL-2,6-Diaminoheptanedioate <-> Meso-2,6-Diaminoheptanedioate in the cytosol. Diaminopimelate epimerase (EC 5.1.1.7), encoded by ECW_m4110.
- H+ + Meso-2,6-Diaminoheptanedioate -> L-Lysine + CO2 in the cytosol. Diaminopimelate decarboxylase (EC 4.1.1.20), encoded by ECW_m3083.
- L-Lysine + H+ -> CO2 + 1,5-Diaminopentane in the cytosol. Lysine decarboxylase (EC 4.1.1.18), encoded by ECW_m0182 or ECW_m4492.
- L-Allo-threonine -> Glycine + Acetaldehyde in the cytosol. L-allo-Threonine Aldolase, encoded by ECW_m2777 or ECW_m0979.